Valine, leucine and isoleucine degradation in Helicobacter cinaedi CCUG 18818 = ATCC BAA-847
Subsystem of 1206745.3 (emmamglass/Bacterial_Pathogens_GENRE_Database), a genome-scale metabolic model of Helicobacter cinaedi CCUG 18818 = ATCC BAA-847. It holds 10 reactions and 4 genes.
The model file names no subsystems; reactions are grouped by the subsystem or pathway that their identifiers have in BiGG, VMH, KEGG or MetaCyc, so a group may be only a fragment of its pathway.
Identifiers like hcb:HCBAA847_1353 are KEGG genes, often of other species, which seem to stand in for this genome's matching genes.

1. Valine Transaminase, EC 2.6.1.42, 2.6.1.6
   L-Valine + 2-Oxoglutarate ⇌ 3-Methyl-2-oxobutanoate + L-Glutamate  (cytosol)
   Genes: hcb:HCBAA847_1353

2. Isoleucine Transaminase, EC 2.6.1.42
   L-Isoleucine + 2-Oxoglutarate ⇌ 3MOP + L-Glutamate  (cytosol)
   Genes: hcb:HCBAA847_1353

3. BRANCHED-CHAINAMINOTRANSFERLEU-RXN, EC 2.6.1.42, 2.6.1.6, 2.6.1.67
   2-Oxoglutarate + L-Leucine ⇌ 4MOP + L-Glutamate  (cytosol)
   Genes: hcb:HCBAA847_1353

4. 3-methyl-2-oxobutanoate dehydrogenase, 4-Methyl-2-oxopentanoate transforming, EC 1.2.4.4
   TPP + H+ + 4MOP ⇌ 3-Methyl-1-hydroxybutyl-TPP + CO2  (cytosol)
   Genes: stq:Spith_2022 or vbl:L21SP4_02476

5. rxn07433, EC 1.2.4.4
   Lipoamide + 3-Methyl-1-hydroxybutyl-TPP ⇌ S-(3-Methylbutanoyl)-dihydrolipoamide-E + TPP + H+  (cytosol)
   Genes: stq:Spith_2022 or vbl:L21SP4_02476

6. rxn07435, EC 1.2.4.4
   Lipoamide + 2-Methyl-1-hydroxybutyl-TPP ⇌ S-(2-Methylbutanoyl)-dihydrolipoamide-E + TPP + H+  (cytosol)
   Genes: stq:Spith_2022 or vbl:L21SP4_02476

7. 3-methyl-2-oxobutanoate dehydrogenase, 3-Methyl-2-oxopentanoate transforming, EC 1.2.4.4
   TPP + H+ + 3MOP ⇌ CO2 + 2-Methyl-1-hydroxybutyl-TPP  (cytosol)
   Genes: stq:Spith_2022 or vbl:L21SP4_02476

8. 3-methyl-2-oxobutanoate dehydrogenase, 2-Methyl-1-hydroxypropyl-ThPP transforming, EC 1.2.4.4
   2-Methyl-1-hydroxypropyl-TPP + Lipoamide ⇌ TPP + S-(2-Methylpropionyl)-dihydrolipoamide  (cytosol)
   Genes: stq:Spith_2022 or vbl:L21SP4_02476

9. 3-methyl-2-oxobutanoate dehydrogenase, EC 1.2.4.4
   TPP + H+ + 3-Methyl-2-oxobutanoate ⇌ CO2 + 2-Methyl-1-hydroxypropyl-TPP  (cytosol)
   Genes: stq:Spith_2022 or vbl:L21SP4_02476

10. Isovaleryl-Coa Dehydrogenase, EC 1.3.8.4, 1.3.99.10, 1.3.99.3
   Isovaleryl-CoA + FAD ⇌ Dimethylacryloyl-CoA + FADH2  (cytosol)
   Genes: wsu:WS1829

Genes: hcb:HCBAA847_1353, stq:Spith_2022, vbl:L21SP4_02476, wsu:WS1829